One subsystem of blankName (QuantitativeBiology/ai-hackathon-humangem), a genome-scale metabolic model of Homo sapiens: 32 reactions and 15 genes.

- H+ + malonyl-CoA + oleoyl-CoA -> 3-oxo-11-cis-eicosenoyl-CoA + CO2 + CoA in the cytosol. MAR02305 (EC 2.3.1.199), encoded by ELOVL5 or ELOVL1 or ELOVL4 or ELOVL3 or ELOVL7 or ELOVL6 or ELOVL2. PMID 10970790.
- 3-oxo-11-cis-eicosenoyl-CoA + H+ + NADPH -> 3(S)-hydroxy-11-cis-eicosenoyl-CoA + NADP+ in the cytosol. MAR02307 (EC 1.1.1.330), encoded by HSD17B12. PMID 10970790.
- 3(S)-hydroxy-11-cis-eicosenoyl-CoA -> H2O + trans,cis-2,11-eicosadienoyl-CoA in the cytosol. MAR02309 (EC 4.2.1.134), encoded by HACD3 or HIGD2A or HACD1 or HACD4 or HACD2. PMID 10970790.
- H+ + NADPH + trans,cis-2,11-eicosadienoyl-CoA -> (11Z)-eicosenoyl-CoA + NADP+ in the cytosol. MAR02311 (EC 1.3.1.93), encoded by TECR or TECRL. PMID 10970790.
- (11Z)-eicosenoyl-CoA + H+ + malonyl-CoA -> 3-oxo-13cis-docosenoyl-CoA + CO2 + CoA in the cytosol. MAR02315 (EC 2.3.1.199), encoded by ELOVL5 or ELOVL1 or ELOVL4 or ELOVL3 or ELOVL7 or ELOVL6 or ELOVL2. PMID 10970790.
- 3-oxo-13cis-docosenoyl-CoA + H+ + NADPH -> 3(S)-hydroxy-13-cis-docosenoyl-CoA + NADP+ in the cytosol. MAR02317 (EC 1.1.1.330), encoded by HSD17B12. PMID 10970790.
- 3(S)-hydroxy-13-cis-docosenoyl-CoA -> H2O + trans,cis-2,13-docosadienoyl-CoA in the cytosol. MAR02319 (EC 4.2.1.134), encoded by HACD3 or HIGD2A or HACD1 or HACD4 or HACD2. PMID 10970790.
- H+ + NADPH + trans,cis-2,13-docosadienoyl-CoA -> (13Z)-docosenoyl-CoA + NADP+ in the cytosol. MAR02321 (EC 1.3.1.93), encoded by TECR or TECRL. PMID 10970790.
- (13Z)-docosenoyl-CoA + H+ + malonyl-CoA -> 3-oxo-cis-15-tetracosaenoyl-CoA + CO2 + CoA in the cytosol. MAR02324 (EC 2.3.1.199), encoded by ELOVL5 or ELOVL1 or ELOVL4 or ELOVL3 or ELOVL7 or ELOVL6 or ELOVL2. PMID 10970790.
- 3-oxo-cis-15-tetracosaenoyl-CoA + H+ + NADPH -> 3(S)-hydroxy-cis-15-tetracosaenoyl-CoA + NADP+ in the cytosol. MAR02326 (EC 1.1.1.330), encoded by HSD17B12. PMID 10970790.
- 3(S)-hydroxy-cis-15-tetracosaenoyl-CoA -> H2O + trans,cis-2,15-tetracosadienoyl-CoA in the cytosol. MAR02328 (EC 4.2.1.134), encoded by HACD3 or HIGD2A or HACD1 or HACD4 or HACD2. PMID 10970790.
- H+ + NADPH + trans,cis-2,15-tetracosadienoyl-CoA -> (15Z)-tetracosenoyl-CoA + NADP+ in the cytosol. MAR02330 (EC 1.3.1.93), encoded by TECR or TECRL. PMID 10970790.
- (15Z)-tetracosenoyl-CoA + H+ + malonyl-CoA -> 3-oxo-hexacosenoyl-CoA + CO2 + CoA in the cytosol. MAR02332 (EC 2.3.1.199), encoded by ELOVL5 or ELOVL1 or ELOVL4 or ELOVL3 or ELOVL7 or ELOVL6 or ELOVL2. PMID 10970790.
- 3-oxo-hexacosenoyl-CoA + H+ + NADPH -> 3(S)-hydroxy-hexacosenoyl-CoA + NADP+ in the cytosol. MAR02334 (EC 1.1.1.330), encoded by HSD17B12. PMID 10970790.
- 3(S)-hydroxy-hexacosenoyl-CoA -> H2O + trans,cis-2,17-hexacosadienoyl-CoA in the cytosol. MAR02336 (EC 4.2.1.134), encoded by HACD3 or HIGD2A or HACD1 or HACD4 or HACD2. PMID 10970790.
- H+ + NADPH + trans,cis-2,17-hexacosadienoyl-CoA -> hexacosenoyl-CoA + NADP+ in the cytosol. MAR02338 (EC 1.3.1.93), encoded by TECR or TECRL. PMID 10970790.
- cis-vaccenoyl-CoA + H+ + malonyl-CoA -> 3-oxo-13-cis-eicosenoyl-CoA + CO2 + CoA in the cytosol. MAR02342 (EC 2.3.1.199), encoded by ELOVL5 or ELOVL1 or ELOVL4 or ELOVL3 or ELOVL7 or ELOVL6 or ELOVL2. PMID 10970790.
- 3-oxo-13-cis-eicosenoyl-CoA + H+ + NADPH -> 3(S)-hydroxy-13-cis-eicosenoyl-CoA + NADP+ in the cytosol. MAR02343 (EC 1.1.1.330), encoded by HSD17B12. PMID 10970790.
- 3(S)-hydroxy-13-cis-eicosenoyl-CoA -> H2O + trans,cis-2,13-eicosadienoyl-CoA in the cytosol. MAR02344 (EC 4.2.1.134), encoded by HACD3 or HIGD2A or HACD1 or HACD4 or HACD2. PMID 10970790.
- H+ + NADPH + trans,cis-2,13-eicosadienoyl-CoA -> (13Z)-eicosenoyl-CoA + NADP+ in the cytosol. MAR02345 (EC 1.3.1.93), encoded by TECR or TECRL. PMID 10970790.
- (7Z)-octadecenoyl-CoA + H+ + malonyl-CoA -> 3-oxo-9-cis-eicosenoyl-CoA + CO2 + CoA in the cytosol. MAR02347 (EC 2.3.1.199), encoded by ELOVL5 or ELOVL1 or ELOVL4 or ELOVL3 or ELOVL7 or ELOVL6 or ELOVL2. PMID 10970790.
- 3-oxo-9-cis-eicosenoyl-CoA + H+ + NADPH -> 3(S)-hydroxy-9-cis-eicosenoyl-CoA + NADP+ in the cytosol. MAR02348 (EC 1.1.1.330), encoded by HSD17B12. PMID 10970790.
- 3(S)-hydroxy-9-cis-eicosenoyl-CoA -> H2O + trans,cis-2,9-eicosadienoyl-CoA in the cytosol. MAR02349 (EC 4.2.1.134), encoded by HACD3 or HIGD2A or HACD1 or HACD4 or HACD2. PMID 10970790.
- H+ + NADPH + trans,cis-2,9-eicosadienoyl-CoA -> 9-eicosenoyl-CoA + NADP+ in the cytosol. MAR02350 (EC 1.3.1.93), encoded by TECR or TECRL. PMID 10970790.
- 9-eicosenoyl-CoA + H+ + malonyl-CoA -> 3-oxo-11cis-docosenoyl-CoA + CO2 + CoA in the cytosol. MAR02353 (EC 2.3.1.199), encoded by ELOVL5 or ELOVL1 or ELOVL4 or ELOVL3 or ELOVL7 or ELOVL6 or ELOVL2. PMID 10970790.
- 3-oxo-11cis-docosenoyl-CoA + H+ + NADPH -> 3(S)-hydroxy-11-cis-docosenoyl-CoA + NADP+ in the cytosol. MAR02354 (EC 1.1.1.330), encoded by HSD17B12. PMID 10970790.
- 3(S)-hydroxy-11-cis-docosenoyl-CoA -> H2O + trans,cis-2,11-docosadienoyl-CoA in the cytosol. MAR02355 (EC 4.2.1.134), encoded by HACD3 or HIGD2A or HACD1 or HACD4 or HACD2. PMID 10970790.
- H+ + NADPH + trans,cis-2,11-docosadienoyl-CoA -> (11Z)-docosenoyl-CoA + NADP+ in the cytosol. MAR02356 (EC 1.3.1.93), encoded by TECR or TECRL. PMID 10970790.
- (6Z,9Z)-octadecadienoyl-CoA + H+ + malonyl-CoA -> 3-oxo-eicosadienoyl-CoA + CO2 + CoA in the cytosol. MAR02361 (EC 2.3.1.199), encoded by ELOVL5 or ELOVL1 or ELOVL4 or ELOVL3 or ELOVL7 or ELOVL6 or ELOVL2. PMID 10970790.
- 3-oxo-eicosadienoyl-CoA + H+ + NADPH -> 3(S)-hydroxy-3-oxo-eicosadienoyl-CoA + NADP+ in the cytosol. MAR02362 (EC 1.1.1.330), encoded by HSD17B12. PMID 10970790.
- 3(S)-hydroxy-3-oxo-eicosadienoyl-CoA -> H2O + trans,cis-2,8,11-eicosatrienoyl-CoA in the cytosol. MAR02363 (EC 4.2.1.134), encoded by HACD3 or HIGD2A or HACD1 or HACD4 or HACD2. PMID 10970790.
- H+ + NADPH + trans,cis-2,8,11-eicosatrienoyl-CoA -> (8Z,11Z)-eicosadienoyl-CoA + NADP+ in the cytosol. MAR02364 (EC 1.3.1.93), encoded by TECR or TECRL. PMID 10970790.

Genes: ELOVL5, ELOVL1, ELOVL4, ELOVL3, ELOVL7, ELOVL6, ELOVL2, HSD17B12, HACD3, HIGD2A, HACD1, HACD4, HACD2, TECR, TECRL

Subsystem: Fatty acid biosynthesis (unsaturated)